Pathway: ABC transporters - Clostridium pasteurianum BC1
KEGG pathway cpas02010
Organism: Clostridium pasteurianum BC1 (Prokaryotes > Bacteria > Clostridia > Clostridium)
The steps and any description are KEGG's general ones. This genome's genes are matched to them by orthology.
Class: Environmental Information Processing > Membrane transport

The ATP-binding cassette (ABC) transporters form one of the largest known protein families, and are widespread in bacteria, archaea, and eukaryotes. They couple ATP hydrolysis to active transport of a wide variety of substrates such as ions, sugars, lipids, sterols, peptides, proteins, and drugs. The structure of a prokaryotic ABC transporter usually consists of three components; typically two integral membrane proteins each having six transmembrane segments, two peripheral proteins that bind and hydrolyze ATP, and a periplasmic (or lipoprotein) substrate-binding protein. Many of the genes for the three components form operons as in fact observed in many bacterial and archaeal genomes. On the other hand, in a typical eukaryotic ABC transporter, the membrane spanning protein and the ATP-binding protein are fused, forming a multi-domain protein with the membrane-spanning domain (MSD) and the nucleotide-binding domain (NBD).

## Interactions and regulation (reference wiring, genes placed by orthology)
* Orthophosphate is linked to the complex of Clopa_2436 [pstB] + Clopa_2435 [pstA] + Clopa_2434 [pstC] + Clopa_2433 [pstS] (relation type not given).
* Tungstate is linked to the complex of Clopa_3480 [tupC] + Clopa_3481 [tupB] + Clopa_3482 [tupA] (relation type not given).
* L-Glutamine is linked to the complex of Clopa_4276 [glnQ] + Clopa_4277 [glnP] + Clopa_4278 [glnH] (relation type not given).
* Orthophosphoric monoester is linked to the complex of Clopa_3533 [phnC] + Clopa_3531 [phnE]/Clopa_3532 [phnE] + Clopa_3534 [phnD] (relation type not given).
* Lipopolysaccharide is linked to Clopa_3045 [wzm] (relation type not given).
* Alkanesulfonate is linked to the complex of Clopa_1148 [ssuB] group (Clopa_1148 [ssuB], Clopa_3694 [ssuB], Clopa_3717 [ssuB], Clopa_4137 [ssuB], Clopa_4344 [ssuB]) + Clopa_1147 [ssuC] group (Clopa_1147 [ssuC], Clopa_3691 [ssuC], Clopa_3718 [ssuC], Clopa_4138 [ssuC], Clopa_4343 [ssuC]) + Clopa_1150 [ssuA] group (Clopa_1150 [ssuA], Clopa_3692 [ssuA], Clopa_3719 [ssuA], Clopa_4139 [ssuA], Clopa_4155 [ssuA], Clopa_4345 [ssuA]) (relation type not given).
* Sodium cation is linked to the complex of Clopa_0174 [natA] + Clopa_0175 [natB] (relation type not given).
* Spermidine/Putrescine is linked to the complex of Clopa_2372 [potA] + Clopa_2373 [potB] + Clopa_2374 [potC] + Clopa_2375 [potD] (relation type not given).
* Fe3+ is linked to the complex of Clopa_0053 [afuC]/Clopa_1294 [afuC]/Clopa_3833 [afuC] + Clopa_0052 [afuB]/Clopa_1293 [afuB]/Clopa_3832 [afuB] + Clopa_0051 [afuA]/Clopa_1292 [afuA]/Clopa_3834 [afuA] (relation type not given).
* Molybdate is linked to the complex of Clopa_3458 [modB] + Clopa_3459 [modA] (relation type not given).
* L-Cystine is linked to the complex of Clopa_0463 [tcyC] + Clopa_0462 [tcyB] + Clopa_0461 [tcyA] (relation type not given).
* Lipoprotein is linked to the complex of Clopa_0890 [lolD] + Clopa_0889 [lolC_E_F] (relation type not given).
* Bacitracin is linked to the complex of Clopa_4691 [bceA] + Clopa_4690 [bceB] (relation type not given).
* Maltose/Maltodextrin is linked to Clopa_3601 [msmX]/Clopa_4613 [msmX] (relation type not given).
* Betaine/Choline/L-Proline is linked to the complex of Clopa_0155 [opuA]/Clopa_4654 [opuA] + Clopa_0153 [opuBD]/Clopa_0156 [opuBD] + Clopa_0154 [opuC]/Clopa_4653 [opuC] (relation type not given).
* Galactose oligosaccharide/Cyclomaltodextrin/Maltodextrin is linked to Clopa_3601 [msmX]/Clopa_4613 [msmX] (relation type not given).
* Melibiose/Raffinose/Isomaltotriose is linked to the complex of Clopa_3601 [msmX]/Clopa_4613 [msmX] + Clopa_3929 [msmG] + Clopa_3930 [msmF] + Clopa_3931 [msmE] (relation type not given).
* Mannitol/D-Sorbitol is linked to Clopa_3601 [msmX]/Clopa_4613 [msmX] (relation type not given).
* D-Methionine is linked to the complex of Clopa_3666 [metN] + Clopa_3665 [metI] + Clopa_3667 [metQ]/Clopa_4216 [metQ] (relation type not given).
* Sucrose/Maltose/alpha,alpha-Trehalose is linked to Clopa_3601 [msmX]/Clopa_4613 [msmX] (relation type not given).
* Aldotetraouronic acid is linked to the complex of Clopa_3598 [lplC]/Clopa_3934 [lplC] + Clopa_3599 [lplB]/Clopa_3935 [lplB] + Clopa_3600 [lplA]/Clopa_3936 [lplA] (relation type not given).
* Oligopeptide is linked to the complex of Clopa_3109 [oppF] + Clopa_3110 [oppD] + Clopa_3111 [oppC] + Clopa_3112 [oppB] + Clopa_1452 [oppA]/Clopa_3108 [oppA] (relation type not given).
* alpha,alpha-Trehalose/Maltose is linked to the complex of Clopa_0947 [thuG] + Clopa_0946 [thuF] + Clopa_0945 [thuE] (relation type not given).
* Cellobiose is linked to Clopa_3601 [msmX]/Clopa_4613 [msmX] (relation type not given).
* alpha-1,5-L-Arabinobiose/alpha-1,5-L-Arabinotriose/alpha-1,5-L-Arabinotetraose is linked to Clopa_3601 [msmX]/Clopa_4613 [msmX] (relation type not given).
* Chitobiose is linked to Clopa_3601 [msmX]/Clopa_4613 [msmX] (relation type not given).
* D-Glucose/D-Mannose is linked to Clopa_3601 [msmX]/Clopa_4613 [msmX] (relation type not given).
* Adenosine/Inosine/Uridine is linked to the complex of Clopa_0393 [bmpA] + Clopa_0396 [nupC]/Clopa_0548 [nupC] + Clopa_0394 [nupA]/Clopa_0546 [nupA] + Clopa_0395 [nupB]/Clopa_0547 [nupB] (relation type not given).
* Zinc cation is linked to the complex of Clopa_4391 [znuC] + Clopa_4392 [znuB] + Clopa_4796 [znuA] (relation type not given).
* Cobalt ion is linked to the complex of Clopa_0777 [cbiQ] + Clopa_0779 [cbiM] + Clopa_0773 [cbiO] + Clopa_0778 [cbiN] (relation type not given).
* Nickel is linked to the complex of Clopa_0777 [cbiQ] + Clopa_0779 [cbiM] + Clopa_0773 [cbiO] (relation type not given).
* Biotin is linked to Clopa_0166 [bioY]/Clopa_1515 [bioY]/Clopa_2101 [bioY] (relation type not given).
* Biotin is linked to the complex of Clopa_0671 [ecfT] group (Clopa_0671 [ecfT], Clopa_0676 [ecfT], Clopa_3716 [ecfT], Clopa_4479 [ecfT]) + Clopa_4481 [ecfA1] + Clopa_0166 [bioY]/Clopa_1515 [bioY]/Clopa_2101 [bioY] + Clopa_4480 [ecfA2] (relation type not given).
* sn-Glycerol 3-phosphate is linked to the complex of Clopa_0687 [ugpC] + Clopa_0686 [ugpE]/Clopa_0689 [ugpE] + Clopa_0688 [ugpA] + Clopa_0690 [ugpB] (relation type not given).
* myo-Inositol is linked to Clopa_4285 [inositol transport system substrate-binding protein] (relation type not given).

## Genes
* Clopa_3482: ABC-type tungstate transport system, permease component [K05772]
* Clopa_3481: ABC-type tungstate transport system, periplasmic component [K05773]
* Clopa_3480: ABC-type spermidine/putrescine transport system, ATPase component [K06857; EC 7.3.2.6]
* Clopa_1150: ABC transporter, substrate-binding protein, aliphatic sulfonates family [K15553]
* Clopa_3692: ABC-type nitrate/sulfonate/bicarbonate transport system, periplasmic component [K15553]
* Clopa_3719: ABC transporter, substrate-binding protein, aliphatic sulfonates family [K15553]
* Clopa_4139: ABC transporter, substrate-binding protein, aliphatic sulfonates family [K15553]
* Clopa_4155: ABC transporter, substrate-binding protein, aliphatic sulfonates family [K15553]
* Clopa_4345: ABC transporter, substrate-binding protein, aliphatic sulfonates family [K15553]
* Clopa_1147: ABC-type nitrate/sulfonate/bicarbonate transport system, permease component [K15554]
* Clopa_3691: ABC-type nitrate/sulfonate/bicarbonate transport system, permease component [K15554]
* Clopa_3718: ABC-type nitrate/sulfonate/bicarbonate transport system, permease component [K15554]
* Clopa_4138: ABC-type nitrate/sulfonate/bicarbonate transport system, permease component [K15554]
* Clopa_4343: ABC-type nitrate/sulfonate/bicarbonate transport system, permease component [K15554]
* Clopa_1148: ABC-type nitrate/sulfonate/bicarbonate transport system, ATPase component [K15555; EC 7.6.2.14]
* Clopa_3694: ABC-type nitrate/sulfonate/bicarbonate transport system, ATPase component [K15555; EC 7.6.2.14]
* Clopa_3717: ABC-type nitrate/sulfonate/bicarbonate transport system, ATPase component [K15555; EC 7.6.2.14]
* Clopa_4137: ABC-type nitrate/sulfonate/bicarbonate transport system, ATPase component [K15555; EC 7.6.2.14]
* Clopa_4344: ABC-type nitrate/sulfonate/bicarbonate transport system, ATPase component [K15555; EC 7.6.2.14]
* Clopa_3459: molybdenum ABC transporter, periplasmic molybdate-binding protein [K02020]
* Clopa_3458: molybdate ABC transporter, permease protein [K02018]
* Clopa_0051: ABC-type Fe3+ transport system, periplasmic component [K02012]
* Clopa_1292: ABC-type Fe3+ transport system, periplasmic component [K02012]
* Clopa_3834: ABC-type Fe3+ transport system, periplasmic component [K02012]
* Clopa_0052: ABC-type Fe3+ transport system, permease component [K02011]
* Clopa_1293: ABC-type Fe3+ transport system, permease component [K02011]
* Clopa_3832: ABC-type Fe3+ transport system, permease component [K02011]
* Clopa_0053: ABC-type spermidine/putrescine transport system, ATPase component [K02010; EC 7.2.2.7]
* Clopa_1294: ABC-type spermidine/putrescine transport system, ATPase component [K02010; EC 7.2.2.7]
* Clopa_3833: ABC-type spermidine/putrescine transport system, ATPase component [K02010; EC 7.2.2.7]
* Clopa_2375: spermidine/putrescine-binding periplasmic protein [K11069]
* Clopa_2374: ABC-type spermidine/putrescine transport system, permease component II [K11070]
* Clopa_2373: ABC-type spermidine/putrescine transport system, permease component I [K11071]
* Clopa_2372: spermidine/putrescine ABC transporter ATP-binding subunit [K11072; EC 7.6.2.11]
* Clopa_0154: periplasmic glycine betaine/choline-binding (lipo)protein of an ABC-type transport system (osmoprotectant binding protein) [K05845]
* Clopa_4653: periplasmic glycine betaine/choline-binding (lipo)protein of an ABC-type transport system (osmoprotectant binding protein) [K05845]
* Clopa_0153: ABC-type proline/glycine betaine transport system, permease component [K05846]
* Clopa_0156: ABC-type proline/glycine betaine transport system, permease component [K05846]
* Clopa_0155: ABC-type proline/glycine betaine transport system, ATPase component [K05847; EC 7.6.2.9]
* Clopa_4654: glycine betaine/L-proline transport ATP binding subunit [K05847; EC 7.6.2.9]
* Clopa_3601: ATPase component of ABC-type sugar transporter [K10112; EC 7.5.2.-]
* Clopa_4613: ATPase component of ABC-type sugar transporter [K10112; EC 7.5.2.-]
* Clopa_3931: ABC-type sugar transport system, periplasmic component [K10117]
* Clopa_3930: permease component of ABC-type sugar transporter [K10118]
* Clopa_3929: ABC-type sugar transport system, permease component [K10119]
* Clopa_3600: ABC-type sugar transport system, periplasmic component [K17318]
* Clopa_3936: ABC-type sugar transport system, periplasmic component [K17318]
* Clopa_3599: ABC-type polysaccharide transport system, permease component [K17319]
* Clopa_3935: ABC-type polysaccharide transport system, permease component [K17319]
* Clopa_3598: ABC-type sugar transport system, permease component [K17320]
* Clopa_3934: ABC-type sugar transport system, permease component [K17320]
* Clopa_0945: ABC-type sugar transport system, periplasmic component [K10236]
* Clopa_0946: permease component of ABC-type sugar transporter [K10237]
* Clopa_0947: ABC-type sugar transport system, permease component [K10238]
* Clopa_0393: putative ABC-type transport system, periplasmic component/surface lipoprotein [K07335]
* Clopa_0395: ABC-type uncharacterized transport system, permease component [K23535]
* Clopa_0547: ABC-type uncharacterized transport system, permease component [K23535]
* Clopa_0396: putative ABC-type transport system, permease component [K23536]
* Clopa_0548: putative ABC-type transport system, permease component [K23536]
* Clopa_0394: ATPase component of uncharacterized ABC-type transporter [K23537]
* Clopa_0546: ATPase component of uncharacterized ABC-type transporter [K23537]
* Clopa_4285: ABC-type sugar transport system, periplasmic component [K17213]
* Clopa_0690: ABC-type sugar transport system, periplasmic component [K05813]
* Clopa_0688: permease component of ABC-type sugar transporter [K05814]
* Clopa_0686: ABC-type sugar transport system, permease component [K05815]
* Clopa_0689: ABC-type sugar transport system, permease component [K05815]
* Clopa_0687: ATPase component of ABC-type sugar transporter [K05816; EC 7.6.2.10]
* Clopa_2433: phosphate binding protein [K02040]
* Clopa_2434: phosphate ABC transporter, permease protein PstC [K02037]
* Clopa_2435: phosphate ABC transporter, permease protein PstA [K02038]
* Clopa_2436: phosphate ABC transporter, ATP-binding protein [K02036; EC 7.3.2.1]
* Clopa_3534: ABC-type phosphate/phosphonate transport system, periplasmic component [K02044]
* Clopa_3531: ABC-type phosphate/phosphonate transport system, permease component [K02042]
* Clopa_3532: ABC-type phosphate/phosphonate transport system, permease component [K02042]
* Clopa_3533: phosphonate ABC transporter, ATP-binding protein [K02041; EC 7.3.2.2]
* Clopa_4278: periplasmic component of amino acid ABC-type transporter/signal transduction system [K10036]
* Clopa_4277: amine acid ABC transporter, permease protein, 3-TM region, His/Glu/Gln/Arg/opine family [K10037]
* Clopa_4276: ABC-type polar amino acid transport system, ATPase component [K10038; EC 7.4.2.1]
* Clopa_0461: periplasmic component of amino acid ABC-type transporter/signal transduction system [K02424]
* Clopa_0462: amine acid ABC transporter, permease protein, 3-TM region, His/Glu/Gln/Arg/opine family [K10009]
* Clopa_0463: ABC-type polar amino acid transport system, ATPase component [K10010; EC 7.4.2.1]
* Clopa_3667: ABC-type metal ion transport system, periplasmic component/surface antigen [K02073]
* Clopa_4216: ABC-type metal ion transport system, periplasmic component/surface antigen [K02073]
* Clopa_3665: ABC-type metal ion transport system, permease component [K02072]
* Clopa_3666: ABC-type metal ion transport system, ATPase component [K02071]
* Clopa_1452: ABC-type oligopeptide transport system, periplasmic component [K15580]
* Clopa_3108: ABC-type oligopeptide transport system, periplasmic component [K15580]
* Clopa_3112: ABC-type dipeptide/oligopeptide/nickel transport system, permease component [K15581]
* Clopa_3111: ABC-type dipeptide/oligopeptide/nickel transport system, permease component [K15582]
* Clopa_3110: oligopeptide/dipeptide ABC transporter, ATP-binding protein [K15583]
* Clopa_3109: oligopeptide/dipeptide ABC transporter, ATP-binding protein [K10823]
* Clopa_4796: ABC-type metal ion transport system, periplasmic component/surface adhesin [K09815]
* Clopa_4392: ABC-type Mn2+/Zn2+ transport system, permease component [K09816]
* Clopa_4391: ATPase component of Mn/Zn ABC-type transporter [K09817; EC 7.2.2.20]
* Clopa_0778: hypothetical protein [K02009]
* Clopa_0779: ABC-type Co2+ transport system, permease component [K02007]
* Clopa_0777: cobalt ABC transporter, permease protein CbiQ [K02008]
* Clopa_0773: cobalt transport protein ATP-binding subunit [K02006]
* Clopa_0166: hypothetical protein [K03523]
* Clopa_1515: hypothetical protein [K03523]
* Clopa_2101: hypothetical protein [K03523]
* Clopa_0671: ABC-type cobalt transport system, permease component CbiQ [K16785]
* Clopa_0676: ABC-type cobalt transport system, permease component CbiQ [K16785]
* Clopa_3716: ABC-type cobalt transport system, permease component CbiQ [K16785]
* Clopa_4479: ABC-type cobalt transport system, permease component CbiQ [K16785]
* Clopa_4481: ABC-type cobalt transport system, ATPase component [K16786; EC 7.-.-.-]
* Clopa_4480: ABC-type cobalt transport system, ATPase component [K16787; EC 7.-.-.-]
* Clopa_3045: ABC-type polysaccharide/polyol phosphate export systems, permease component [K09690]
* Clopa_0175: ABC-type Na+ efflux pump, permease component [K09696]
* Clopa_0174: ABC-type Na+ transport system, ATPase component [K09697; EC 7.2.2.4]
* Clopa_4690: ABC-type transport system, involved in lipoprotein release, permease component [K11632]
* Clopa_4691: ABC-type antimicrobial peptide transport system, ATPase component [K11631]
* Clopa_0889: ABC-type transport system, involved in lipoprotein release, permease component [K09808]
* Clopa_0890: ABC-type antimicrobial peptide transport system, ATPase component [K09810; EC 7.6.2.-]
* Clopa_3592: cell division protein [K09811]
* Clopa_3593: cell division ATP-binding protein FtsE [K09812]
* Clopa_3939: ABC-type multidrug transport system, ATPase and permease component [K18889]
* Clopa_4443: ABC-type multidrug transport system, ATPase and permease component [K18889]
* Clopa_4598: ABC-type multidrug transport system, ATPase and permease component [K18889]
* Clopa_3938: ABC-type multidrug transport system, ATPase and permease component [K18890]
* Clopa_4444: ABC-type multidrug transport system, ATPase and permease component [K18890]
* Clopa_4599: ABC-type multidrug transport system, ATPase and permease component [K18890]
* Clopa_0402: ABC-type multidrug transport system, ATPase and permease component [K18887]
* Clopa_4649: ABC-type multidrug transport system, ATPase and permease component [K18887]
* Clopa_0403: ABC-type multidrug transport system, ATPase and permease component [K18888]
* Clopa_4114: ABC-type multidrug transport system, ATPase and permease component [K18888]
* Clopa_4648: ABC-type multidrug transport system, ATPase and permease component [K18888]
* Clopa_3740: ATPase component of ABC transporters with duplicated ATPase domain [K18231]
